Vitamin B6 metabolism in Leifsonia xyli subsp. cynodontis DSM 46306
Subsystem of KBase model GCF_000470775.1, a genome-scale metabolic model of Leifsonia xyli subsp. cynodontis DSM 46306. It holds 7 reactions and 7 genes.
The model file names no subsystems; reactions are grouped by the subsystem or pathway that their identifiers have in BiGG, VMH, KEGG or MetaCyc, so a group may be only a fragment of its pathway.

1. D-erythrose 4-phosphate:NAD+ oxidoreductase, EC 1.2.1.72
   H2O + NAD + D-Erythrose4-phosphate => NADH + 2 H+ + 4-Phosphoerythronate  (cytosol)
   Genes: O159_RS05690

2. ATP:pyridoxal 5'-phosphotransferase, EC 2.7.1.35
   ATP + Pyridoxal <=> ADP + Pyridoxal phosphate + H+  (cytosol)
   Genes: O159_RS05165

3. O-Phospho-4-hydroxy-L-threonine phospho-lyase (adding water), EC 4.2.3.1
   H2O + 4-(Phosphonooxy)-threonine => Phosphate + 4-Hydroxy-L-threonine  (cytosol)
   Genes: O159_RS09200 and O159_RS04545

4. ATP:pyridoxine 5'-phosphotransferase, EC 2.7.1.-, 2.7.1.35
   ATP + Pyridoxol <=> ADP + H+ + Pyridoxine phosphate  (cytosol)
   Genes: O159_RS05165

5. ATP:pyridoxal 5'-phosphotransferase, EC 2.7.1.35
   ATP + PM <=> ADP + H+ + Pyridoxamine phosphate  (cytosol)
   Genes: O159_RS05165

6. Pyridoxal 5-phosphate synthase
   L-Glutamine + Glyceraldehyde3-phosphate + D-Ribulose5-phosphate => 3 H2O + Phosphate + Pyridoxal phosphate + L-Glutamate + H+  (cytosol)
   Genes: O159_RS05180 or O159_RS05175

7. O-Phospho-4-hydroxy-L-threonine:2-oxoglutarate aminotransferase, EC 2.6.1.52
   2-Oxoglutarate + 4-(Phosphonooxy)-threonine <=> L-Glutamate + 2-Oxo-3-hydroxy-4-phosphobutanoate  (cytosol)
   Genes: O159_RS03085